Carbohydrate Metabolism in an organism or community that the file does not name
Subsystem of SRR9205911.asm1 (Gibbons-Lab/2021_microbiome_course_data), a genome-scale metabolic model of an organism or community that the file does not name. It holds 3 reactions and 2 genes.
The model file names no subsystems; reactions are grouped by the subsystem or pathway that their identifiers have in BiGG, VMH, KEGG or MetaCyc, so a group may be only a fragment of its pathway.

1. Acetate CoA ligase AMP-forming (ACOAM)
   Acetate + ATP => Acetyl adenylate + Diphosphate  (cytosol)
   Genes: k141_1_140

2. Acetyl adenylate CoA ligase AMP-forming (AACLAM)
   Acetyl adenylate + CoA <=> Acetyl-CoA + AMP  (cytosol)
   Genes: k141_1_140

3. Aldose 1-epimerase (GalMr), EC 5.1.3.3
   Alpha D-glucose <=> D-Glucose  (cytosol)
   Genes: k141_59_22
   MetaNetX MNXR137960